THRBIOSYN-GS in an organism or community that the file does not name
Subsystem of Mada85 (Talon-Jost/SynCom), a genome-scale metabolic model of an organism or community that the file does not name. It holds 7 reactions and 5 genes.

- ATP + L-Aspartate <-> ADP + 4-Phospho-L-aspartate in the cytosol. ATP:L-aspartate 4-phosphotransferase (EC 2.7.2.4), encoded by gnl_DSMZ_unitig_0_quiver_consensus_2811297_2810086.
- Phosphate + NADP + L-Aspartate4-semialdehyde <-> H+ + NADPH + 4-Phospho-L-aspartate in the cytosol. L-Aspartate-4-semialdehyde:NADP+ oxidoreductase (phosphorylating) (EC 1.2.1.11), encoded by gnl_DSMZ_unitig_0_quiver_consensus_1997944_1996913.
- H+ + NADH + L-Aspartate4-semialdehyde -> NAD + L-Homoserine in the cytosol. L-Homoserine:NAD+ oxidoreductase (EC 1.1.1.3), encoded by gnl_DSMZ_unitig_0_quiver_consensus_834649_835665.
- ATP + L-Homoserine -> H+ + ADP + O-Phospho-L-homoserine in the cytosol. ATP:L-homoserine O-phosphotransferase (EC 2.7.1.39), encoded by gnl_DSMZ_unitig_0_quiver_consensus_836853_837770.
- H2O + O-Phospho-L-homoserine <-> Phosphate + L-Threonine in the cytosol. O-phospho-L-homoserine phosphate-lyase (adding water;L-threonine-forming) (EC 4.2.3.1), encoded by gnl_DSMZ_unitig_0_quiver_consensus_835750_836835.
- H+ + NADPH + L-Aspartate4-semialdehyde -> NADP + L-Homoserine in the cytosol. L-Homoserine:NADP+ oxidoreductase (EC 1.1.1.3), encoded by gnl_DSMZ_unitig_0_quiver_consensus_834649_835665.
- H2O + 4-(Phosphonooxy)-threonine <-> Phosphate + 4-Hydroxy-L-threonine in the cytosol. O-Phospho-4-hydroxy-L-threonine phospho-lyase (adding water) (EC 4.2.3.1), encoded by gnl_DSMZ_unitig_0_quiver_consensus_835750_836835.